One subsystem of Path2Models BMID000000142082, a genome-scale metabolic model of Nocardia brasiliensis ATCC 700358: 12 reactions and 17 genes.
The model assigns no subsystems; reactions are grouped by the KEGG pathway of their KEGG reaction, so a group may be only a fragment of its pathway. Arrows are two-way because the pipeline did not curate directions.

1. alpha-D-Glucose 1-phosphate 1,6-phosphomutase, EC 5.4.2.10, 5.4.2.2, 5.4.2.5, 5.4.2.6, 5.4.2.8
   alpha-D-glucose 6-phosphate(2-) <=> alpha-D-glucose 1-phosphate(2-)  (intracellular)
   Genes: O3I_033825
   KEGG R00959

2. UTP:alpha-D-glucose-1-phosphate uridylyltransferase, EC 2.7.7.9
   H(+) + diphosphate(3-) + UDP-D-glucose(2-) <=> H(+) + UTP (3-) + alpha-D-glucose 1-phosphate(2-)  (intracellular)
   Genes: O3I_011795 or O3I_037460
   KEGG R00289

3. UTP:D-Tagatose 6-phosphate 1-phosphotransferase, EC 2.7.1.11
   2 H(+) + D-tagatose 1,6-bisphosphate + UDP <=> UTP (3-) + D-tagatofuranose 6-phosphate(2-)  (intracellular)
   Genes: O3I_018015 or O3I_031965 or O3I_039380
   KEGG R03238

4. ATP:D-tagatose-6-phosphate 1-phosphotransferase, EC 2.7.1.11, 2.7.1.144, 2.7.1.145, 2.7.1.56
   H(+) + D-tagatose 1,6-bisphosphate + ADP <=> ATP + D-tagatofuranose 6-phosphate(2-)  (intracellular)
   Genes: O3I_039380 or O3I_018015 or O3I_031965
   KEGG R03236

5. CTP:D-Tagatose 6-phosphate 1-phosphotransferase, EC 2.7.1.11
   2 H(+) + D-tagatose 1,6-bisphosphate + CDP <=> CTP(3-) + D-tagatofuranose 6-phosphate(2-)  (intracellular)
   Genes: O3I_018015 or O3I_031965 or O3I_039380
   KEGG R03237

6. ITP:D-Tagatose 6-phosphate 1-phosphotransferase, EC 2.7.1.11
   2 H(+) + D-tagatose 1,6-bisphosphate + IDP <=> ITP(3-) + D-tagatofuranose 6-phosphate(2-)  (intracellular)
   Genes: O3I_018015 or O3I_031965 or O3I_039380
   KEGG R03239

7. ATP:alpha-D-glucose 6-phosphotransferase, EC 2.7.1.1, 2.7.1.2
   H(+) + alpha-D-glucose 6-phosphate(2-) + ADP <=> ATP + alpha-D-glucose  (intracellular)
   Genes: O3I_011425 or O3I_038955 or O3I_039370 or O3I_029480
   KEGG R01786

8. alpha-D-Glucose 6-phosphate phosphohydrolase, EC 3.1.3.9
   H2O + alpha-D-glucose 6-phosphate(2-) <=> phosphate + alpha-D-glucose  (intracellular)
   Genes: O3I_011425 or O3I_029480 or O3I_038955 or O3I_039370
   KEGG R01788

9. sucrose glucohydrolase, EC 3.2.1.10, 3.2.1.20, 3.2.1.26, 3.2.1.48
   sucrose + H2O <=> beta-D-fructofuranose + D-glucopyranose  (intracellular)
   Genes: O3I_008625
   KEGG R00801, R06087

10. UDP-glucose 4-epimerase, EC 5.1.3.2
   UDP-D-glucose(2-) <=> UDP-alpha-D-galactose  (intracellular)
   Genes: O3I_029670 or O3I_031470 or O3I_038870 or O3I_041325
   KEGG R00291

11. ATP:D-galactose 1-phosphotransferase, EC 2.7.1.6
   H(+) + alpha-D-galactose 1-phosphate(2-) + ADP <=> ATP + D-galactopyranose  (intracellular)
   Genes: O3I_034290
   KEGG R01092

12. D-Galactonate hydro-lyase, EC 4.2.1.6
   D-galactonate <=> 2-dehydro-3-deoxy-D-galactonate + H2O  (intracellular)
   Genes: O3I_014775
   KEGG R03033

Genes: O3I_033825, O3I_011425, O3I_038955, O3I_039370, O3I_029480, O3I_011795, O3I_037460, O3I_039380, O3I_018015, O3I_031965, O3I_008625, O3I_029670, O3I_031470, O3I_038870, O3I_041325, O3I_034290, O3I_014775

Subsystem: Galactose metabolism